Ubiquinone and other terpenoid-quinone biosynthesis in Blautia gnavus ERR171257
Subsystem of AGORA2 Blautia gnavus ERR171257, a genome-scale metabolic model of Blautia gnavus ERR171257, version 2.01. It holds 18 reactions.

reaction | equation | compartment | EC | gene rule | PMID
CHRPL: Chorismate pyruvate lyase | chorismate -> 4-hydroxybenzoate + Pyruvate | cytosol | 4.1.3.40 | - | -
HBZOPT: Hydroxybenzoate octaprenyltransferase | 4-hydroxybenzoate + all-trans-Octaprenyl diphosphate -> 3-Octaprenyl-4-hydroxybenzoate + Diphosphate | cytosol | 2.5.1.39 | - | -
OPHBDC: Octaprenyl-hydroxybenzoate decarboxylase | 3-Octaprenyl-4-hydroxybenzoate + H+ -> 2-Octaprenylphenol + CO2 | cytosol | 4.1.1.- | - | -
OPHHX3: 2-Octaprenylphenol hydroxylase (anaerobic) | 2-Octaprenylphenol + 2 ATP + 3 H2O + NAD+ -> 2-Octaprenyl-6-hydroxyphenol + 2 ADP + 3 H+ + NADH + 2 phosphate | cytosol | - | - | -
OHPHM: 2-octaprenyl-6-hydroxyphenol methylase | 2-Octaprenyl-6-hydroxyphenol + S-Adenosyl-L-methionine -> 2-Octaprenyl-6-methoxyphenol + S-Adenosyl-L-homocysteine + H+ | cytosol | 2.1.1.222, 2.1.1.64 | - | -
OMPHHX3: 2-octaprenyl-6-methoxyphenol hydroxylase (anaerobic) | 2-Octaprenyl-6-methoxyphenol + 2 ATP + 3 H2O + NAD+ -> 2-Octaprenyl-6-methoxy-1,4-benzoquinol + 2 ADP + 3 H+ + NADH + 2 phosphate | cytosol | 1.14.13.- | - | -
OMBZLM: 2-Octaprenyl-6-methoxy-benzoquinol methylase | 2-Octaprenyl-6-methoxy-1,4-benzoquinol + S-Adenosyl-L-methionine -> 2-Octaprenyl-3-methyl-6-methoxy- 1,4-benzoquinol + S-Adenosyl-L-homocysteine + H+ | cytosol | 2.1.1.201 | - | -
OMMBLHX3: 2-Octaprenyl-3-methyl-6-methoxy-1,4-benzoquinol hydroxylase (anaerobic) | 2-Octaprenyl-3-methyl-6-methoxy- 1,4-benzoquinol + 2 ATP + 3 H2O + NAD+ -> 2-Octaprenyl-3-methyl-5-hydroxy-6-methoxy-1,4-benzoquinol + 2 ADP + 3 H+ + NADH + 2 phosphate | cytosol | 1.14.13.- | - | -
DMQMT: 3-Dimethylubiquinonol 3-methyltransferase | 2-Octaprenyl-3-methyl-5-hydroxy-6-methoxy-1,4-benzoquinol + S-Adenosyl-L-methionine -> S-Adenosyl-L-homocysteine + H+ + Ubiquinol-8 | cytosol | 2.1.1.64 | - | -
AMMQT7rev: S-adenosylmethione:2-demthylmenaquinone methyltransferase (menaquinone 7), reversed | S-Adenosyl-L-homocysteine + H+ + Menaquinone 7 -> 2-Demethylmenaquinone 7 + S-Adenosyl-L-methionine | cytosol | 2.1.1.163 | - | -
DHNAOT7: 1,4-dihydroxy-2-naphthoate polyprenyltransferase | 2-Demethylmenaquinone 7 + CO2 + NADH + Diphosphate -> 1,4-Dihydroxy-2-naphthoate + all-trans-Heptaprenyl diphosphate + NAD+ | cytosol | 2.5.1.74 | - | -
DHNAOT4: 1,4-dihydroxy-2-naphthoate octaprenyltransferase | 1,4-Dihydroxy-2-naphthoate + H+ + all-trans-Octaprenyl diphosphate -> 2-Demethylmenaquinol 8 + CO2 + Diphosphate | cytosol | 2.5.1.74 | - | -
AMMQLT8: S-adenosylmethione:2-demthylmenaquinole methyltransferase (menaquinone 8) | 2-Demethylmenaquinol 8 + S-Adenosyl-L-methionine -> S-Adenosyl-L-homocysteine + H+ + Menaquinol 8 | cytosol | 2.1.1.163 | - | -
2S6HCC: 2 succinyl 6 hydroxy 2 4 cyclohexadiene 1 carboxylate synthase | 2-Oxoglutarate + H+ + Isochorismate <-> 2-Succinyl-6-hydroxy-2,4-cyclohexadiene-1-carboxylate + CO2 + Pyruvate | cytosol | 4.2.99.20, 2.2.1.9 | - | -
SUCBZS: O-succinylbenzoate-CoA synthase | 2-Succinyl-6-hydroxy-2,4-cyclohexadiene-1-carboxylate -> H2O + o-Succinylbenzoate | cytosol | 4.2.1.- | - | -
SUCBZL: o-succinylbenzoate-CoA ligase | ATP + CoA + o-Succinylbenzoate -> AMP + Diphosphate + O-Succinylbenzoyl-CoA | cytosol | 6.2.1.26 | - | -
NPHS: naphthoate synthase | O-Succinylbenzoyl-CoA -> CoA + 1,4-Dihydroxy-2-naphthoate | cytosol | 4.1.3.36 | - | -
ICHORS: isochorismate synthase | chorismate <-> Isochorismate | cytosol | 5.4.99.6 | - | -